One subsystem of bin.2 (chinnyy/Gapseq_sponge_MAGs), a genome-scale metabolic model of an organism or community that the file does not name: 44 reactions and 3 genes.

1. Butyryl-[acyl-carrier protein]:malonyl-CoA C-acyltransferase(decarboxylating, oxoacyl- and enoyl-reducing), EC 1.3.1.9
   H+ + NADH + But-2-enoyl-[acyl-carrier protein] -> NAD + Butyryl-ACP  (cytosol)
   Genes: contig_16_231438_232364

2. butyryl-[acyl-carrier protein]:malonyl-[acyl-carrier-protein] C-acyltransferase (decarboxylating), EC 2.3.1.179, 2.3.1.41
   H+ + Butyryl-ACP + Malonyl-acyl-carrierprotein- -> CO2 + 3-Oxohexanoyl-[acp] + ACP  (cytosol)
   Genes: contig_16_1865657_1864572

3. (3R)-3-Hydroxyhexanoyl-[acyl-carrier-protein]:NADP+ oxidoreductase, EC 1.1.1.100
   NADP + D-3-Hydroxyhexanoyl-[acp] <-> H+ + NADPH + 3-Oxohexanoyl-[acp]  (cytosol)
   Genes: contig_16_1866561_1865902

4. Tetradecanoyl-[acyl-carrier protein]:malonyl-CoA C-acyltransferase(decarboxylating, oxoacyl- and enoyl-reducing), EC 1.3.1.9
   H+ + NADH + (2E)-Tetradecenoyl-[acp] -> NAD + Myristoyl-ACP  (cytosol)
   Genes: contig_16_231438_232364

5. Tetradecanoyl-[acyl-carrier protein]:malonyl-[acyl-carrier-protein] C-acyltransferase (decarboxylating), EC 2.3.1.179, 2.3.1.41
   H+ + Myristoyl-ACP + Malonyl-acyl-carrierprotein- -> CO2 + 3-oxohexadecanoyl-acp + ACP  (cytosol)
   Genes: contig_16_1865657_1864572

6. (3R)-3-Hydroxypalmitoyl-[acyl-carrier-protein]:NADP+ oxidoreductase, EC 1.1.1.100
   NADP + R-3-hydroxypalmitoyl-acyl-carrierprotein- <-> H+ + NADPH + 3-oxohexadecanoyl-acp  (cytosol)
   Genes: contig_16_1866561_1865902

7. Dodecanoyl-[acyl-carrier protein]:malonyl-CoA C-acyltransferase(decarboxylating, oxoacyl- and enoyl-reducing), EC 1.3.1.9
   H+ + NADH + (2E)-Dodecenoyl-[acp] -> NAD + Dodecanoyl-ACP  (cytosol)
   Genes: contig_16_231438_232364

8. dodecanoyl-[acyl-carrier-protein]:malonyl-[acyl-carrier-protein] C-acyltransferase (decarboxylating), EC 2.3.1.179, 2.3.1.41
   H+ + Dodecanoyl-ACP + Malonyl-acyl-carrierprotein- -> CO2 + 3-oxotetradecanoyl-acp + ACP  (cytosol)
   Genes: contig_16_1865657_1864572

9. (3R)-3-Hydroxytetradecanoyl-[acyl-carrier-protein]:NADP+ oxidoreductase, EC 1.1.1.100
   NADP + HMA <-> H+ + NADPH + 3-oxotetradecanoyl-acp  (cytosol)
   Genes: contig_16_1866561_1865902

10. Octanoyl-[acyl-carrier protein]:malonyl-CoA C-acyltransferase(decarboxylating, oxoacyl- and enoyl-reducing), EC 1.3.1.9
   H+ + NADH + (2E)-Octenoyl-[acp] -> NAD + Octanoyl-ACP  (cytosol)
   Genes: contig_16_231438_232364

11. Octanoyl-[acyl-carrier protein]:malonyl-[acyl-carrier-protein] C-acyltransferase (decarboxylating), EC 2.3.1.179, 2.3.1.41
   H+ + Octanoyl-ACP + Malonyl-acyl-carrierprotein- -> CO2 + 3-oxodecanoyl-acp + ACP  (cytosol)
   Genes: contig_16_1865657_1864572

12. (3R)-3-Hydroxydecanoyl-[acyl-carrier-protein]:NADP+ oxidoreductase, EC 1.1.1.100
   H+ + NADPH + 3-oxodecanoyl-acp -> NADP + (R)-3-Hydroxydecanoyl-[acyl-carrier protein]  (cytosol)
   Genes: contig_16_1866561_1865902

13. Hexanoyl-[acyl-carrier protein]:malonyl-CoA C-acyltransferase(decarboxylating, oxoacyl- and enoyl-reducing), EC 1.3.1.9
   H+ + NADH + (2E)-Hexenoyl-[acp] -> NAD + Hexanoyl-ACP  (cytosol)
   Genes: contig_16_231438_232364

14. hexanoyl-[acyl-carrier protein]:malonyl-[acyl-carrier-protein] C-acyltransferase (decarboxylating), EC 2.3.1.179, 2.3.1.41
   H+ + Hexanoyl-ACP + Malonyl-acyl-carrierprotein- -> CO2 + 3-oxooctanoyl-acp + ACP  (cytosol)
   Genes: contig_16_1865657_1864572

15. (3R)-3-Hydroxyoctanoyl-[acyl-carrier-protein]:NADP+ oxidoreductase, EC 1.1.1.100
   NADP + (R)-3-Hydroxyoctanoyl-[acyl-carrier protein] <-> H+ + NADPH + 3-oxooctanoyl-acp  (cytosol)
   Genes: contig_16_1866561_1865902

16. Decanoyl-[acyl-carrier protein]:malonyl-CoA C-acyltransferase(decarboxylating, oxoacyl- and enoyl-reducing), EC 1.3.1.9
   H+ + NADH + (2E)-Decenoyl-[acp] -> NAD + Decanoyl-ACP  (cytosol)
   Genes: contig_16_231438_232364

17. Decanoyl-[acyl-carrier protein]:malonyl-[acyl-carrier-protein] C-acyltransferase (decarboxylating), EC 2.3.1.179, 2.3.1.41
   H+ + Decanoyl-ACP + Malonyl-acyl-carrierprotein- -> CO2 + 3-oxododecanoyl-acp + ACP  (cytosol)
   Genes: contig_16_1865657_1864572

18. (3R)-3-Hydroxydodecanoyl-[acyl-carrier-protein]:NADP+ oxidoreductase, EC 1.1.1.100
   NADP + D-3-Hydroxydodecanoyl-[acp] <-> H+ + NADPH + 3-oxododecanoyl-acp  (cytosol)
   Genes: contig_16_1866561_1865902

19. Hexadecanoyl-[acyl-carrier protein]:malonyl-CoA C-acyltransferase(decarboxylating, oxoacyl- and enoyl-reducing), EC 1.3.1.9
   H+ + NADH + (2E)-Hexadecenoyl-[acp] -> NAD + hexadecanoyl-acp  (cytosol)
   Genes: contig_16_231438_232364

20. (3R)-3-Hydroxybutanoyl-[acyl-carrier protein]:NADP+ oxidoreductase, EC 1.1.1.100
   NADP + (R)-3-Hydroxybutanoyl-[acyl-carrier protein] <-> H+ + NADPH + Acetoacetyl-ACP  (cytosol)
   Genes: contig_16_1866561_1865902

21. acyl-[acyl-carrier-protein]:NAD+ oxidoreductase, EC 1.3.1.9
   H+ + NADH + trans-2,3-Dehydroacyl-[acyl-carrier protein] -> NAD + Acyl-[acyl-carrier protein]  (cytosol)
   Genes: contig_16_231438_232364

22. rxn07579, EC 1.3.1.9
   H+ + NADH + (2E)-Octadecenoyl-[acp] -> NAD + Stearoyl-[acyl-carrier protein]  (cytosol)
   Genes: contig_16_231438_232364

23. 3-oxoacyl-[acyl-carrier-protein] synthase (n-C12:1), EC 2.3.1.179, 2.3.1.41
   H+ + Malonyl-acyl-carrierprotein- + cis-dec-3-enoyl-[acyl-carrier protein] -> CO2 + ACP + 3-oxo-cis-dodec-5-enoyl-[acyl-carrier protein]  (cytosol)
   Genes: contig_16_1865657_1864572

24. 3-oxoacyl-[acyl-carrier-protein] reductase (n-C12:1), EC 1.1.1.100
   H+ + NADPH + 3-oxo-cis-dodec-5-enoyl-[acyl-carrier protein] <-> NADP + (R)-3-hydroxy-cis-dodec-5-enoyl-[acyl-carrier protein]  (cytosol)
   Genes: contig_16_1866561_1865902

25. enoyl-[acyl-carrier-protein] reductase (NADH) (n-C12:1), EC 1.3.1.9
   H+ + NADH + trans-3-cis-5-dodecenoyl-[acyl-carrier protein] <-> NAD + cis-dodec-5-enoyl-[acyl-carrier protein]  (cytosol)
   Genes: contig_16_231438_232364

26. 3-oxoacyl-[acyl-carrier-protein] synthase (n-C14:1), EC 2.3.1.179, 2.3.1.41
   H+ + Malonyl-acyl-carrierprotein- + cis-dodec-5-enoyl-[acyl-carrier protein] -> CO2 + ACP + 3-oxo-cis-myristol-7-eoyl-[acyl-carrier protein]  (cytosol)
   Genes: contig_16_1865657_1864572

27. 3-oxoacyl-[acyl-carrier-protein] reductase (n-C14:1), EC 1.1.1.100
   H+ + NADPH + 3-oxo-cis-myristol-7-eoyl-[acyl-carrier protein] <-> NADP + (R)-3-hydroxy-cis-myristol-7-eoyl-[acyl-carrier protein]  (cytosol)
   Genes: contig_16_1866561_1865902

28. enoyl-[acyl-carrier-protein] reductase (NADH) (n-C14:1), EC 1.3.1.9
   H+ + NADH + trans-3-cis-7-myristoleoyl-[acyl-carrier protein] <-> NAD + Tetradecenoyl-ACP  (cytosol)
   Genes: contig_16_231438_232364

29. 3-oxoacyl-[acyl-carrier-protein] synthase (n-C16:1), EC 2.3.1.179, 2.3.1.41
   H+ + Malonyl-acyl-carrierprotein- + Tetradecenoyl-ACP -> CO2 + ACP + 3-oxo-cis-palm-9-eoyl-[acyl-carrier protein]  (cytosol)
   Genes: contig_16_1865657_1864572

30. 3-oxoacyl-[acyl-carrier-protein] reductase (n-C16:1), EC 1.1.1.100
   H+ + NADPH + 3-oxo-cis-palm-9-eoyl-[acyl-carrier protein] <-> NADP + (R)-3-hydroxy-cis-palm-9-eoyl-[acyl-carrier protein]  (cytosol)
   Genes: contig_16_1866561_1865902

31. trans hexadecenoyl-[acp] reductase, EC 1.3.1.9
   H+ + NADH + (2E)-Hexadecenoyl-[acp] -> NAD + Palmitoyl-ACP  (cytosol)
   Genes: contig_16_231438_232364

32. 3-oxoacyl-[acyl-carrier-protein] synthase (n-C18:0), EC 2.3.1.179, 2.3.1.41
   H+ + Malonyl-acyl-carrierprotein- + Palmitoyl-ACP -> CO2 + ACP + 3-Oxooctadecanoyl-[acyl-carrier protein]  (cytosol)
   Genes: contig_16_1865657_1864572

33. 3-oxoacyl-[acyl-carrier-protein] reductase (n-C18:0), EC 1.1.1.100
   H+ + NADPH + 3-Oxooctadecanoyl-[acyl-carrier protein] <-> NADP + R-3-Hydroxyoctadecanoyl-acyl-carrierprotein-  (cytosol)
   Genes: contig_16_1866561_1865902

34. enoyl-[acyl-carrier-protein] reductase (NADH) (n-C16:1), EC 1.3.1.9
   H+ + NADH + trans-3-cis-9-palmitoleoyl-[acyl-carrier protein] <-> NAD + Hexadecenoyl-ACP  (cytosol)
   Genes: contig_16_231438_232364

35. 3-oxoacyl-[acyl-carrier-protein] synthase (n-C18:1), EC 2.3.1.179, 2.3.1.41
   H+ + Malonyl-acyl-carrierprotein- + Hexadecenoyl-ACP -> CO2 + ACP + 3-oxo-cis-vacc-11-enoyl-[acyl-carrier protein]  (cytosol)
   Genes: contig_16_1865657_1864572

36. 3-oxoacyl-[acyl-carrier-protein] reductase (n-C18:1), EC 1.1.1.100
   H+ + NADPH + 3-oxo-cis-vacc-11-enoyl-[acyl-carrier protein] <-> NADP + (R)-3-hydroxy-cis-vacc-11-enoyl-[acyl-carrier protein]  (cytosol)
   Genes: contig_16_1866561_1865902

37. enoyl-[acyl-carrier-protein] reductase (NADH) (n-C18:1), EC 1.3.1.9
   H+ + NADH + trans-3-cis-11-vacceoyl-[acyl-carrier protein] <-> NAD + Octadecenoyl-ACP  (cytosol)
   Genes: contig_16_231438_232364

38. b-ketoacyl synthetase (Iso-C14:0), EC 2.3.1.179, 2.3.1.41
   12 H+ + 8 NADPH + 4 Malonyl-acyl-carrierprotein- + Iso-C6:0 ACP -> 4 CO2 + 8 NADP + 4 H2O + 4 ACP + Iso-C14:0 ACP  (cytosol)
   Genes: contig_16_1865657_1864572

39. b-ketoacyl synthetase (Iso-C15:0), EC 2.3.1.179, 2.3.1.41
   12 H+ + 8 NADPH + 4 Malonyl-acyl-carrierprotein- + Iso-C7:0 ACP -> 4 CO2 + 8 NADP + 4 H2O + 4 ACP + iso-C15:0 ACP  (cytosol)
   Genes: contig_16_1865657_1864572

40. b-ketoacyl synthetase (C15:0), EC 2.3.1.179, 2.3.1.41
   15 H+ + 10 NADPH + 5 Malonyl-acyl-carrierprotein- + Fatty Acid (n-C5:0 ACP) -> 5 CO2 + 10 NADP + 5 H2O + 5 ACP + pentadecanoyl-ACP (n-C15:0ACP)  (cytosol)
   Genes: contig_16_1865657_1864572

41. b-ketoacyl synthetase (Iso-C16:0), EC 2.3.1.179, 2.3.1.41
   15 H+ + 10 NADPH + 5 Malonyl-acyl-carrierprotein- + Iso-C6:0 ACP -> 5 CO2 + 10 NADP + 5 H2O + 5 ACP + Iso-C16:0 ACP  (cytosol)
   Genes: contig_16_1865657_1864572

42. b-ketoacyl synthetase (C17:0), EC 2.3.1.179, 2.3.1.41
   18 H+ + 12 NADPH + 6 Malonyl-acyl-carrierprotein- + Fatty Acid (n-C5:0 ACP) -> 6 CO2 + 12 NADP + 6 H2O + 6 ACP + heptadecanoyl-ACP (n-C17:0ACP)  (cytosol)
   Genes: contig_16_1865657_1864572

43. MALONYL-ACPDECARBOX-RXN, EC 2.3.1.179, 2.3.1.41
   H+ + Malonyl-acyl-carrierprotein- -> CO2 + Acetyl-ACP  (cytosol)
   Genes: contig_16_1865657_1864572

44. Acyl-[acyl-carrier-protein]:malonyl-[acyl-carrier-protein] C-acyltransferase (decarboxylating), EC 2.3.1.179, 2.3.1.41
   H+ + Malonyl-acyl-carrierprotein- + Acetyl-ACP -> CO2 + Acetoacetyl-ACP + ACP  (cytosol)
   Genes: contig_16_1865657_1864572

Genes: contig_16_231438_232364, contig_16_1866561_1865902, contig_16_1865657_1864572

Subsystem: palmitoleate biosynthesis I (from (5Z)-dodec-5-enoate)